AGORA2 Salmonella enterica subsp enterica serovar Saintpaul str SARA23: ROS detoxification
Organism: Salmonella enterica subsp enterica serovar Saintpaul str SARA23
3 reactions and 10 genes.

reaction | equation | compartment | EC | gene rule | PMID
SPODM: Superoxide Dismutase | 2 proton + 2 superoxide => Hydrogen peroxide + O2 | cytosol | 1.15.1.1 | SESPA_RS27440 or (SESPA_RS15515 or WP_000007299.1) or SESPA_RS15555 or WP_000122635.1 | -
THIORDXi: hydrogen peroxide reductase (thioredoxin) | Hydrogen peroxide + Reduced thioredoxin => 2 Water + Oxidized thioredoxin | cytosol | 1.11.1.7 | SESPA_RS26790 | -
r0010: Hydrogen-Peroxide:Hydrogen-Peroxide Oxidoreductase Ec:1.11.1.6 | 2 Hydrogen peroxide => 2 Water + O2 | cytosol | 1.11.1.6 | (SESPA_RS15010 or WP_000488349.1 or WP_000019119.1 or SESPA_RS27685) or (SESPA_RS27685 or SESPA_RS15010 or WP_000488349.1 or WP_000019119.1) | -